One subsystem of GeneralModelUpdatedV2 (HelikarLab/COMO), a genome-scale metabolic model of Homo sapiens: 2652 reactions and 291 genes (part 12 of 20).

- W Hydroxy Testosterone [cytosol] <=> W Hydroxy Testosterone [extracellular space]. Omega Hydroxy Testosterone Transport, no gene assigned. details of metabolism, etc are unknown - allwoed to be exported presently - unknown mechanism NJ
- Omega Hydroxy Tetradecanoate (N-C14:0) [extracellular space] <=> Omega Hydroxy Tetradecanoate (N-C14:0) [cytosol]. Transport of Xenobiotic, no gene assigned. unknown mechanism, related cyp P450 metabolism reactions NJ
- Cholesterol Ester [extracellular space] <=> Cholesterol Ester [cytosol]. Cholesterol Ester Transporter, no gene assigned. PMID 12840657.
- Cholesterol Ester [extracellular space] <=> Cholesterol Ester [cytosol]. Cholesterol Ester Transporter, no gene assigned. PMID 12840657.
- (24S)-7Alpha,24-Dihydroxycholesterol [cytosol] <=> (24S)-7Alpha,24-Dihydroxycholesterol [extracellular space]. 24 Trihydroxy Cholesterol Transport, no gene assigned. unknown mechanism NJ
- 7Alpha,25-Dihydroxycholesterol [cytosol] <=> 7Alpha,25-Dihydroxycholesterol [extracellular space]. 25 Trihydroxy Cholesterol Transport, no gene assigned. unknown mechanism NJ
- 7Alpha,27-Dihydroxycholesterol [cytosol] <=> 7Alpha,27-Dihydroxycholesterol [extracellular space]. 27 Trihydroxy Cholesterol Transport, no gene assigned. unknown mechanism NJ
- Xylitol [extracellular space] <=> Xylitol [cytosol]. Xylitol Transport via Passive Diffusion, no gene assigned. PMID 6821187.
- (+)-Gama-Tocopherol [extracellular space] => (+)-Gama-Tocopherol [cytosol]. Gamma-Tocopherol (Vit. E) Transport, no gene assigned.
- H2O [endoplasmic reticulum] + ATP [endoplasmic reticulum] + Bis(Beta-Glucosyluronate)Bilirubin [endoplasmic reticulum] => ADP [endoplasmic reticulum] + Bis(Beta-Glucosyluronate)Bilirubin [extracellular space] + H+ [endoplasmic reticulum] + Orthophosphate [endoplasmic reticulum]. ATP-Binding Cassette (ABC) Tcdb:3.A.1.208.9 (EC 1.14.13.70), encoded by ABCC3. PMID 16847695, 16983557.
- FAD [extracellular space] <=> FAD [cytosol]. Facilitated Diffusion, no gene assigned. PMID 14977409, 17466261.
- Pyridoxal 5-Phosphate [extracellular space] <=> Pyridoxal 5-Phosphate [cytosol]. Diffusion, no gene assigned. PMID 14977409.
- Uridine-5'-TrIphosphate [cytosol] <=> Uridine-5'-TrIphosphate [extracellular space]. Facilitated Diffusion, no gene assigned. PMID 179827, 9305892.
- H2O [endoplasmic reticulum] + ATP [endoplasmic reticulum] + Cholesterol [endoplasmic reticulum] => ADP [endoplasmic reticulum] + H+ [endoplasmic reticulum] + Orthophosphate [endoplasmic reticulum] + Cholesterol [extracellular space]. ATP-Binding Cassette (ABC) Tcdb:3.A.1.204.5, encoded by (ABCG5) and (ABCG8). PMID 15209530.
- Cholesterol [extracellular space] <=> Cholesterol [cytosol]. Vesicular Transport, no gene assigned. PMID 10772724, 12856181.
- H2O [cytosol] + ATP [cytosol] + Cholesterol [cytosol] => H+ [cytosol] + ADP [cytosol] + Orthophosphate [cytosol] + Cholesterol [extracellular space]. Cholesterol Efflux (ATP Depedent), encoded by ABCA1 or ((ABCG5) and (ABCG8)). PMID 10655069, 12600718.
- Hydrosulfide [cytosol] <=> Hydrosulfide [extracellular space]. Free Diffusion, no gene assigned. PMID 11023036, 12739169, 12856180, 12883891, 1554704, 18021224, 4553030, 793184, 8725559, 8781017.
- Spermidine [cytosol] <=> Spermidine [extracellular space]. Active Transport, no gene assigned. PMID 1526979.
- Sodium [extracellular space] + Bilirubin [extracellular space] => Sodium [cytosol] + Bilirubin [cytosol]. Resistance-Nodulation-Cell Division (Rnd) Tcdb:2.A.65.1.1, encoded by CP. PMID 11023036, 1554704, 18021224, 4553030, 8725559.
- H2O [peroxisome] + ATP [peroxisome] + Taurocholic acid [peroxisome] => H+ [peroxisome] + ADP [peroxisome] + Orthophosphate [peroxisome] + Taurocholic acid [extracellular space]. Vesicular Transport, no gene assigned. PMID 12663868, 14716480, 15209530, 15297262, 1599411, 17416343, 9068608.
- 2 Sodium [extracellular space] + Taurocholic acid [extracellular space] => 2 Sodium [cytosol] + Taurocholic acid [cytosol]. Taurocholate Transport via Sodium Symport, encoded by SLC10A1 or SLC10A2. PMID 12851823, 7592981, 8132774, 9109432. electrogenic uptake NJ
- Taurocholic acid [extracellular space] <=> Taurocholic acid [cytosol]. Bile Acid Intracellular Transport, no gene assigned. unknown mechanism, however bile acids need to be secreted out of the cell NJ
- H2O [cytosol] + ATP [cytosol] + Taurocholic acid [cytosol] => H+ [cytosol] + ADP [cytosol] + Orthophosphate [cytosol] + Taurocholic acid [extracellular space]. ABC Bile Acid Transporter, encoded by ABCC3 or ABCB11 or ABCC11. PMID 9738950, 9806540, 9813153. for bile acid secretion into bile NJ
- Sodium [extracellular space] + Taurocholic acid [extracellular space] => Sodium [cytosol] + Taurocholic acid [cytosol]. Na (+)Bile Acid Symporter Active Transport, encoded by SLC10A1. PMID 6469982.
- H2O [cytosol] + ATP [cytosol] + Taurocholic acid [extracellular space] => H+ [cytosol] + ADP [cytosol] + Orthophosphate [cytosol] + Taurocholic acid [cytosol]. Bile Acid Transport by ABCa8, encoded by ABCA8.
- H2O [peroxisome] + ATP [peroxisome] + Taurochenodeoxycholate [peroxisome] => H+ [peroxisome] + ADP [peroxisome] + Orthophosphate [peroxisome] + Taurochenodeoxycholate [extracellular space]. Vesicular Transport, no gene assigned. PMID 15297262, 17416343.
- Xanthurenic Acid [cytosol] <=> Xanthurenic Acid [extracellular space]. Transport Reaction, no gene assigned. PMID 18124509, 6027578.
- Sodium [extracellular space] + 2-Deoxyadenosine [extracellular space] => Sodium [cytosol] + 2-Deoxyadenosine [cytosol]. Concentrative Nucleoside Transporter (Cnt) Tcdb:2.A.41.2.3, encoded by SLC28A1 or SLC28A3. PMID 10772724, 12856181.
- Sodium [extracellular space] + Deoxycytidine [extracellular space] => Sodium [cytosol] + Deoxycytidine [cytosol]. Concentrative Nucleoside Transporter (Cnt) Tcdb:2.A.41.2.3, encoded by SLC28A1 or SLC28A3. PMID 10772724, 12856181.
- Sodium [extracellular space] + Deoxyguanosine [extracellular space] => Sodium [cytosol] + Deoxyguanosine [cytosol]. Concentrative Nucleoside Transporter (Cnt) Tcdb:2.A.41.2.4, encoded by SLC28A2 or SLC28A3. PMID 10772724, 12856181.
- Sodium [extracellular space] + Citrate [extracellular space] => Sodium [cytosol] + Citrate [cytosol]. Tcdb:2.A.47.1.9 Tcdb:2.A.29.7.2, encoded by SLC25A1 or SLC13A5. PMID 10049700, 10574970, 11389679, 11557028, 11564694, 12824232, 12930836, 14574404, 16288981, 911815.
- ATP [cytosol] <=> ATP [extracellular space]. ATP Exporter (ATP-E) Tcdb:9.A.6.1.1, no gene assigned. PMID 10913128, 11147574, 11557556, 12269403, 14613890, 15210701, 15958381, 17124168, 179827, 18697206, 3031070, 3244197, 9305892.
- Formaldehyde [extracellular space] <=> Formaldehyde [cytosol]. Free Diffusion, no gene assigned. PMID 10938543, 11493685, 12713833, 12747791, 14640555, 17259996, 17504134, 17826101, 7011879, 7672338.
- Orthophosphate [cytosol] => Orthophosphate [extracellular space]. Facilitated Diffusion, no gene assigned. PMID 10938543, 11493685, 12713833, 12747791, 14640555, 17259996, 17504134, 17826101, 7011879, 7672338.
- Reduced Glutathione [cytosol] => Reduced Glutathione [extracellular space]. Utilized Transport, no gene assigned. PMID 15845416.
- 2 Sodium [extracellular space] + Taurolithocholate [extracellular space] => 2 Sodium [cytosol] + Taurolithocholate [cytosol]. Glycoside-Pentoside-Hexuronide (Gph):Cation Symporter Tcdb:2.A.28.1.1, encoded by SLC10A1. PMID 11076396, 11819755, 17404808, 6384004.
- 2 Sodium [extracellular space] + Glycolithocholate [extracellular space] => 2 Sodium [cytosol] + Glycolithocholate [cytosol]. Glycoside-Pentoside-Hexuronide (Gph):Cation Symporter Tcdb:2.A.28.1.1, encoded by SLC10A1. PMID 11076396, 11819755, 17404808, 6384004.
- 2 Sodium [extracellular space] + Tauroursodeoxycholate [extracellular space] => 2 Sodium [cytosol] + Tauroursodeoxycholate [cytosol]. Glycoside-Pentoside-Hexuronide (Gph):Cation Symporter Tcdb:2.A.28.1.1, encoded by SLC10A1. PMID 11076396, 11819755, 17404808, 6384004.
- 2 Sodium [extracellular space] + Glycoursodeoxycholate [extracellular space] => 2 Sodium [cytosol] + Glycoursodeoxycholate [cytosol]. Glycoside-Pentoside-Hexuronide (Gph):Cation Symporter Tcdb:2.A.28.1.1, encoded by SLC10A1. PMID 11076396, 11819755, 17404808, 6384004.
- Bilirubin [extracellular space] => Bilirubin [cytosol]. Utilized Transport, no gene assigned. PMID 11023036, 12739169, 12856180, 12883891, 1554704, 18021224, 4553030, 793184, 8725559, 8781017.
- H2O [cytosol] + ATP [cytosol] + Decanoate (N-C10:0) [cytosol] => H+ [cytosol] + ADP [cytosol] + Orthophosphate [cytosol] + Decanoate (N-C10:0) [extracellular space]. ATP-Binding Cassette (ABC) Tcdb:3.A.1.211.1 (EC 1.3.1.27), encoded by ABCA1. PMID 16858612.
- H2O [cytosol] + ATP [cytosol] + Reduced Glutathione [cytosol] => H+ [cytosol] + ADP [cytosol] + Orthophosphate [cytosol] + Reduced Glutathione [extracellular space]. ATP-Binding Cassette (ABC) Tcdb:3.A.1.208.15 (EC 2.3.1.86), encoded by ABCC5. PMID 16858612.
- Sodium [extracellular space] + Orthophosphate [extracellular space] => Orthophosphate [cytosol] + Sodium [cytosol]. Major Facilitator (Mfs) Tcdb:2.A.1.14.6, encoded by SLC17A1. PMID 12811560.
- 2 Sodium [extracellular space] + L-Ascorbate [extracellular space] => 2 Sodium [cytosol] + L-Ascorbate [cytosol]. Nucleobase:Cation Symporter-2 (Ncs2) Tcdb:2.A.40.6.1, encoded by SLC23A1. PMID 12845532.
- Sodium [extracellular space] + Deoxyuridine [extracellular space] => Sodium [cytosol] + Deoxyuridine [cytosol]. Concentrative Nucleoside Transporter (Cnt) Tcdb:2.A.41.2.3, encoded by SLC28A1 or SLC28A3. PMID 10772724, 12856181.
- Sodium [extracellular space] + Deoxyinosine [extracellular space] => Sodium [cytosol] + Deoxyinosine [cytosol]. Concentrative Nucleoside Transporter (Cnt) Tcdb:2.A.41.2.4, encoded by SLC28A2 or SLC28A3. PMID 10772724, 12856181.
- 1.5 Sodium [extracellular space] + Orthophosphate [extracellular space] <=> Orthophosphate [cytosol] + 1.5 Sodium [cytosol]. Phosphate Transport In/Out via Na+ Symporter, encoded by SLC20A1 or SLC20A2. PMID 12759754.
- 2 Sodium [extracellular space] + Orthophosphate [extracellular space] <=> Orthophosphate [cytosol] + 2 Sodium [cytosol]. Phosphate Transport In/Out via Two Na+ Symporter, encoded by SLC34A3. PMID 12750889.
- H+ [extracellular space] + D-Alanyl-D-Alanine [extracellular space] => H+ [cytosol] + D-Alanyl-D-Alanine [cytosol]. Transport of Alanylalanine by the Apical Pept1 Amino Acid Transporters, encoded by SLC15A1. PMID 7858848, 14965252, 14977407, 10330047. PEPT1 appears to transport all di- and tri- peptides across the brush border of the intestinal cells (Sareen S. Gropper, Jack L. Smith, James L. Groff (2009) Advanced nutrition and human metabolism, Wadsworth cengage learning, 5th edition, page 193). PEPT1 is expressed highly in intestinal cells where as PEPT2 is localized to renal cells (PMID: 10330047).
- H2O [cytosol] + ATP [cytosol] + 2 Sodium [extracellular space] + L-Ascorbate [extracellular space] => H+ [cytosol] + ADP [cytosol] + Orthophosphate [cytosol] + 2 Sodium [cytosol] + L-Ascorbate [cytosol]. Transport of L-Ascorbate by Svct1 Or Svct2 Transporter, encoded by SLC23A1 or SLC23A2. PMID 18094143, 11396616, 17222174. SVCT1 and SVCT2 differ in their tissue distribution, SVCT1 is more ubiquitously expressed, where as SVCT1 is confined to intestine, liver and kidney. The Na+ symport transport is energized by Na+/K+ ATPase, therefore its a secondary active transport ( G.F.M. Ball (2006) Vitamins their role in the human body, Blackwell publishing, chapter 19, page 395-398). Vitamin C is absorbed only in ascorbate form, can be oxidized into dehydroascorbate, and can then enter the blood stream (Sareen S. Gropper, Jack L. Smith, James L. Groff (2009) Advanced nutrition and human metabolism, Wadsworth cengage lear
- H+ [extracellular space] + Carnosine [extracellular space] => H+ [cytosol] + Carnosine [cytosol]. Transport of L-Carnosine by the Apical Pept1 Amino Acid Transporters, encoded by SLC15A1. PMID 7858848, 14965252, 14977407, 10330047. PEPT1 appears to transport all di- and tri- peptides across the brush border of the intestinal cells (Sareen S. Gropper, Jack L. Smith, James L. Groff (2009) Advanced nutrition and human metabolism, Wadsworth cengage learning, 5th edition, page 193). PEPT1 is expressed highly in intestinal cells where as PEPT2 is localized to renal cells (PMID: 10330047).
- Carnosine [extracellular space] <=> Carnosine [cytosol]. Transport of Carnosine, no gene assigned.
- H2O [cytosol] + ATP [cytosol] + 2 Sodium [extracellular space] + D-Galactose [extracellular space] => H+ [cytosol] + ADP [cytosol] + Orthophosphate [cytosol] + 2 Sodium [cytosol] + D-Galactose [cytosol]. Transport of D-Galactose from Extracellular Space to Cytosol of Mucosal Cells in Small Intestine, encoded by SLC5A1. PMID 20522896, 14642859, 17468205, 7730974. SGLT-1 can also transport sugars coupled with H+ instead of Na+, under conditions of decreased extra-cellular ph. However, the affinity for glucose decreases with H+ coupled transport. (PMID: 17468205). The transport system is energized by Na/K ATPase activity (PMID: 7730974, Journal of animal science (2001) volume 79, (E suppl) E59:E72). Reversible transport for SGLT-1 has been suggested in a 6-state model in PMCID: PMC3000923.
- Glycyl-Glycine [extracellular space] => Glycyl-Glycine [cytosol]. Transport of Glycyl-Glycine by the Apical Pept1 Amino Acid Transporters, encoded by SLC15A1. PMID 7858848, 14965252, 14977407, 10330047. PEPT1 appears to transport all di- and tri- peptides across the brush border of the intestinal cells (Sareen S. Gropper, Jack L. Smith, James L. Groff (2009) Advanced nutrition and human metabolism, Wadsworth cengage learning, 5th edition, page 193). PEPT1 is expressed highly in intestinal cells where as PEPT2 is localized to renal cells (PMID: 10330047).
- H+ [extracellular space] + Glycyl-Phenylalanine [extracellular space] => H+ [cytosol] + Glycyl-Phenylalanine [cytosol]. Transport of Glycylphenylalanine by the Apical Pept1 Amino Acid Transporters, encoded by SLC15A1. PMID 7858848, 14965252, 14977407, 10330047. PEPT1 appears to transport all di- and tri- peptides across the brush border of the intestinal cells (Sareen S. Gropper, Jack L. Smith, James L. Groff (2009) Advanced nutrition and human metabolism, Wadsworth cengage learning, 5th edition, page 193). PEPT1 is expressed highly in intestinal cells where as PEPT2 is localized to renal cells (PMID: 10330047).
- H+ [extracellular space] + Glycylsarcosine [extracellular space] => H+ [cytosol] + Glycylsarcosine [cytosol]. Transport of Glycylsarcosine by the Apical Pept1 Amino Acid Transporters, encoded by SLC15A1. PMID 7858848, 14965252, 14977407, 10330047, 20571525. PEPT1 appears to transport all di- and tri- peptides across the brush border of the intestinal cells (Sareen S. Gropper, Jack L. Smith, James L. Groff (2009) Advanced nutrition and human metabolism, Wadsworth cengage learning, 5th edition, page 193). PEPT1 is expressed highly in intestinal cells where as PEPT2 is localized to renal cells (PMID: 10330047). glycine-sarcosine is also transported accros the brain specifically by PEPT2 (PMID: 20571525).
- H+ [extracellular space] + Leucyl-Glycine [extracellular space] => H+ [cytosol] + Leucyl-Glycine [cytosol]. Transport of Leucylglycine by the Apical Pept1 Amino Acid Transporters, encoded by SLC15A1. PMID 7858848, 14965252, 14977407, 10330047. PEPT1 appears to transport all di- and tri- peptides across the brush border of the intestinal cells (Sareen S. Gropper, Jack L. Smith, James L. Groff (2009) Advanced nutrition and human metabolism, Wadsworth cengage learning, 5th edition, page 193). PEPT1 is expressed highly in intestinal cells where as PEPT2 is localized to renal cells (PMID: 10330047).
- H+ [extracellular space] + Nicotinate [extracellular space] => H+ [cytosol] + Nicotinate [cytosol]. Transport of Nicotinate, encoded by SLC22A13. PMID 18411268, 15728713, 21749321. nicotinate is essential for life expansion, needs to be re-absorbed. Can be either obtainedfrom diet, from tryptophan or breakdown of proteins. Low pH is required for an efficient uptake. The orphan transporter is highly operative in PCT og kidneys. Some authors have also suggested involvement of SLC5A8 in niacin uptake when niacin is administered at high pharmacological doses (PMID: 21749321).
- Phosphatidylcholine [cytosol] => Phosphatidylcholine [extracellular space]. Transport of Phosphatidylcholine, no gene assigned. transported in chylomicrons into lymph
- D-Sorbitol [extracellular space] => D-Sorbitol [cytosol]. Transport of Sorbitol (Diffusion), no gene assigned. PMID 20522896.
- 2 Sodium [extracellular space] + Adenosine [extracellular space] => 2 Sodium [cytosol] + Adenosine [cytosol]. Adenosine Transport (1:2 Na/Adn Symport), encoded by SLC28A3.
- H2O + Cholesterol Ester => H+ + Cholesterol + R Total in the extracellular space. Hydrolysis of Cholesterol Ester by Cholesterol Esterase (EC 3.1.1.13), encoded by LIPA.
- R Total [extracellular space] <=> R Total [cytosol]. Rtotal Transport, no gene assigned. PMID 14598172.
- ATP [cytosol] + CoA [cytosol] + R Total [extracellular space] => AMP [cytosol] + Diphosphate [cytosol] + R Total Coenzyme A [cytosol]. Uptake of Rtotal, encoded by SLC27A4. PMID 10518211, 20086080, 12856180. major intestinal fatty acid transport protein, may also act in co-ordination with acyl co-A synthetase. The transport is ATP driven, further the transporter itself has fatty acid activating enzymic properties (PMID: 12856180).
- 2 Sodium [extracellular space] + Cytidine [extracellular space] => 2 Sodium [cytosol] + Cytidine [cytosol]. Cytidine Transport (1:2 Na/Cytd Symport), encoded by SLC28A3.
- Ubiquinone-10 [extracellular space] <=> Ubiquinone-10 [cytosol]. Transport of Q10, no gene assigned.
- H+ [extracellular space] + Iron (Fe2+) [extracellular space] => H+ [cytosol] + Iron (Fe2+) [cytosol]. Uptake of Food Iron by Dmt1 Transporter, encoded by SLC11A2.
- Iron (Fe3+) [cytosol] => Iron (Fe3+) [extracellular space]. Transport of Ferrous Iron into Blood, encoded by SLC40A1.
- H2O + Flavin Mononucleotide => Orthophosphate + Riboflavin in the extracellular space. Acid Phosphatase (FMN), Extracellular, encoded by ACP1 or ALPI.
- H2O [cytosol] + ATP [cytosol] + Riboflavin [extracellular space] => H+ [cytosol] + ADP [cytosol] + Orthophosphate [cytosol] + Riboflavin [cytosol]. Riboflavin Transport (ATP Dependent), encoded by SLC52A3. PMID 8304455. _01-25-05 IT based on SAid et al., 1994, Am. Physiol. Soc., G15-G21.
- Riboflavin [extracellular space] <=> Riboflavin [cytosol]. Postulated Transport Reaction, no gene assigned. PMID 10049700, 10574970, 11389679, 11557028, 11564694, 12824232, 12930836, 14574404, 16288981, 911815.
- H2O [cytosol] + ATP [cytosol] + Riboflavin [cytosol] => H+ [cytosol] + ADP [cytosol] + Orthophosphate [cytosol] + Riboflavin [extracellular space]. Secretion of Riboflavin, encoded by SLC52A2 or SLC52A1. PMID 21854757, 20463145. both entry and exit of riboflavin from the enterocytes in energy dependant and Na+ independant. Carrier protein mediated.
- Glycerol [extracellular space] <=> Glycerol [cytosol]. Difussion of Glycerol Accross the Brush Border Membrane, no gene assigned.
- H2O [extracellular space] + Glycerol [extracellular space] <=> H2O [cytosol] + Glycerol [cytosol]. Water And Glycerol Transport by Aqp, encoded by AQP3 or AQP7 or AQP9 or AQP10.
- 2 Sodium [extracellular space] + Guanosine [extracellular space] => 2 Sodium [cytosol] + Guanosine [cytosol]. Guanosine Transport in via Sodium (1:2) Symport, encoded by SLC28A3.
- 2 Sodium [extracellular space] + Inosine [extracellular space] => 2 Sodium [cytosol] + Inosine [cytosol]. Inosine Transport in via Sodium (1:2) Symport, encoded by SLC28A3.
- Protoheme [cytosol] => Protoheme [extracellular space]. Release of Heme into the Blood, encoded by SLC46A1 or FLVCR1. PMID 16865768. feline leukemia virus subgroup receptor c is responsible for heme transport into the protal blood.
- H2O + Pantetheine => (R)-Pantothenate + Cysteamine in the extracellular space. (R)-Pantetheine Amidohydrolase (EC 3.5.1.92), no gene assigned.
- Oxygen + Cysteamine => H+ + Hypotaurine in the extracellular space. Cysteamine:Oxygen Oxidoreductase, Extracellular (EC 1.13.11.19), no gene assigned.
- H2O [cytosol] + ATP [cytosol] + Sodium [extracellular space] + (R)-Pantothenate [extracellular space] => H+ [cytosol] + ADP [cytosol] + Orthophosphate [cytosol] + Sodium [cytosol] + (R)-Pantothenate [cytosol]. Pantothenate Sodium Symporter Ii, encoded by SLC5A6. PMID 10329687, 10334869, 12646417, 15561972, 9516450. _01-25-05 based on Wang et al., JBC, 1999,1 274(21), 14875-14888. IT 03-07-05:replaced IT: now based on  Balamurugan et al, 2005, Am J Physiol Renal Physiol, 288, F823-831,2005
- Sodium [extracellular space] + (R)-Pantothenate [extracellular space] <=> Sodium [cytosol] + (R)-Pantothenate [cytosol]. Active Transport, no gene assigned. PMID 10334869, 12603856, 17024033, 9516450.
- (R)-Pantothenate [cytosol] => (R)-Pantothenate [extracellular space]. Release of Pantothenate, no gene assigned. PMID 21749321. not much is known about the pantothenic acid exit across the basolateral membrane. Diffusion reaction is hypothetical. However, uptake of pantothenate by RBCs takes place by simple diffusion (G.F.M. Ball (2006) Vitamins their role in the human body, Blackwell publishing, chapter 15, page 329.).
- H2O [cytosol] + ATP [cytosol] + 2 Sodium [extracellular space] + (R)-Pantothenate [extracellular space] => H+ [cytosol] + ADP [cytosol] + Orthophosphate [cytosol] + 2 Sodium [cytosol] + (R)-Pantothenate [cytosol]. Pantothenate Sodium Symporter Ii, encoded by SLC5A6.
- 2 Sodium [extracellular space] + (R)-Pantothenate [extracellular space] => 2 Sodium [cytosol] + (R)-Pantothenate [cytosol]. HMR_9607, encoded by SLC5A6.
- H+ + ATP + Pantetheine 4-Phosphate => Diphosphate + Dephospho Coenzyme A in the extracellular space. Phosphopantetheine Adenylyltransferase, Extracellular (EC 2.7.7.3), no gene assigned.
- Ubiquinol-10 [cytosol] <=> Ubiquinol-10 [extracellular space]. Transport of Ubiquinol into Lymph, no gene assigned. PMID 17482886. plasma concentration of ubiquinol indicates healthy state of an individual.
- ATP [cytosol] + CoA [cytosol] + R Total 2 Position [extracellular space] => AMP [cytosol] + Diphosphate [cytosol] + R Total 2 Coenzyme A [cytosol]. Uptake of Rtotal2, encoded by SLC27A4. PMID 10518211, 20086080, 12856180. major intestinal fatty acid transport protein, may also act in co-ordination with acyl co-A synthetase. The transport is ATP driven, further the transporter itself has fatty acid activating enzymic properties (PMID: 12856180).
- S-Sulfo-L-Cysteine [cytosol] <=> S-Sulfo-L-Cysteine [extracellular space]. Secretion of Sulfocysteine into Extracellular Space, no gene assigned. PMID 2621485. sulfocysteine is exfreted in urine
- Spermine [extracellular space] <=> Spermine [cytosol]. Absorption for Spermine Across the Basolateral Side, encoded by SLC22A1. PMID 11564949. polyamines are taken up by diffusion process, although specific carriers and para-cellular transport has also been documented.
- H+ [cytosol] + Spermine [extracellular space] <=> H+ [extracellular space] + Spermine [cytosol]. Spermine Transport via Proton Antiport, no gene assigned. PMID 21749716. taken from RBC model
- 2 Sodium [extracellular space] + Thymidine [extracellular space] => 2 Sodium [cytosol] + Thymidine [cytosol]. Thymidine Transport (1:2 Na/Thymd Symport), encoded by SLC28A3.
- 2 Sodium [extracellular space] + Uridine [extracellular space] => 2 Sodium [cytosol] + Uridine [cytosol]. Transport of Uridine via Sodium Symport (1:2), encoded by SLC28A3.
- 3-(4-Hydroxyphenyl)Pyruvate [extracellular space] <=> 3-(4-Hydroxyphenyl)Pyruvate [cytosol]. Transport of 3- (4-Hydroxyphenyl)Pyruvate, no gene assigned.
- 3-Methyl-2-Oxobutanoate [extracellular space] <=> 3-Methyl-2-Oxobutanoate [cytosol]. Transport of 3-Methyl-2-Oxobutanoate, no gene assigned.
- 3-Methyl-2-Oxopentanoate [extracellular space] <=> 3-Methyl-2-Oxopentanoate [cytosol]. Transport of 3-Methyl-2-Oxopentanoate, no gene assigned.
- 4-Methyl-2-Oxopentanoate [extracellular space] <=> 4-Methyl-2-Oxopentanoate [cytosol]. Transport of 4-Methyl-2-Oxopentanoate, no gene assigned.
- 5-Methylthioadenosine [extracellular space] <=> 5-Methylthioadenosine [cytosol]. Transport of 5-S-Methyl-5-Thioadenosine, no gene assigned.
- 2 Sodium [extracellular space] + 5-Oxoprolinate [extracellular space] <=> 2 Sodium [cytosol] + 5-Oxoprolinate [cytosol]. Transport of 5-Oxoprolinate, no gene assigned.
- 5-Amino-1-(5-Phospho-D-Ribosyl)Imidazole-4-Carboxamide [extracellular space] <=> 5-Amino-1-(5-Phospho-D-Ribosyl)Imidazole-4-Carboxamide [cytosol]. Transport of 5-Amino-1- (5-Phospho-D-Ribosyl)Imidazole-4-Carboxamide, no gene assigned.
- Anthranilate [extracellular space] <=> Anthranilate [cytosol]. Transport of Anthranilate, no gene assigned.
- N-Carbamoyl-L-Aspartate [extracellular space] <=> N-Carbamoyl-L-Aspartate [cytosol]. Transport of N-Carbamoyl-L-Aspartate, no gene assigned.
- (S)-Malate [extracellular space] <=> (S)-Malate [cytosol]. Transport of L-Malate, no gene assigned.
- L-Iduronate [extracellular space] <=> L-Iduronate [cytosol]. Transport of L-Iduronate, no gene assigned.
- Sodium [extracellular space] + D-Glyceraldehyde [extracellular space] <=> Sodium [cytosol] + D-Glyceraldehyde [cytosol]. Transport of Glyceraldehyde, no gene assigned.
- Creatinine [extracellular space] <=> Creatinine [cytosol]. Transport of Creatinine, no gene assigned.
- 3-Hydroxyanthranilate [extracellular space] <=> 3-Hydroxyanthranilate [cytosol]. Transport of 3-Hydroxyanthranilate, no gene assigned.
- 2-Phospho-D-Glycerate [extracellular space] <=> 2-Phospho-D-Glycerate [cytosol]. Transport of 2-Phospho-D-Glycerate, no gene assigned.
- Choline Phosphate [extracellular space] <=> Choline Phosphate [cytosol]. Transport of Choline Phosphate, no gene assigned.
- L-Cystathionine [extracellular space] <=> L-Cystathionine [cytosol]. Transport of Cystine, no gene assigned.
- Deoxycytidylic Acid [extracellular space] <=> Deoxycytidylic Acid [cytosol]. Transport of dCMP, no gene assigned.
- Dihydroxyacetone Phosphate [extracellular space] <=> Dihydroxyacetone Phosphate [cytosol]. Transport of Dihydroxyacetone Phosphate, no gene assigned.
- N,N-Dimethylglycine [extracellular space] <=> N,N-Dimethylglycine [cytosol]. Transport of Dimethylglycine, no gene assigned.
- Ethanolamine Phosphate [extracellular space] <=> Ethanolamine Phosphate [cytosol]. Transport of Ethanolamine Phosphate, no gene assigned.
- Fumarate [extracellular space] <=> Fumarate [cytosol]. Transport of Fumarate, no gene assigned.
- Glycerophosphocholine [extracellular space] <=> Glycerophosphocholine [cytosol]. Transport of Glycerophosphocholine, no gene assigned.
- D-Glucuronate [extracellular space] <=> D-Glucuronate [cytosol]. Transport of D-Glucuronate, no gene assigned.
- Isocitric Acid [extracellular space] <=> Isocitric Acid [cytosol]. Transport of Isocitrate, no gene assigned.
- L-2-Aminoadipate [extracellular space] <=> L-2-Aminoadipate [cytosol]. Transport of L-2-Aminoadipate, no gene assigned.
- Xanthine [extracellular space] <=> Xanthine [cytosol]. Transport of Xanthine, no gene assigned.
- Xanthylic Acid [extracellular space] <=> Xanthylic Acid [cytosol]. Transport of XMP, no gene assigned.
- Xanthosine [extracellular space] <=> Xanthosine [cytosol]. Transport of Xanthosine, no gene assigned.
- 3-Phospho-D-Glycerate [extracellular space] <=> 3-Phospho-D-Glycerate [cytosol]. Transport of 3-Phospho-D-Glycerate, no gene assigned.
- Uridine-5'-Diphosphate-Glucuronate [extracellular space] <=> Uridine-5'-Diphosphate-Glucuronate [cytosol]. Transport of UDP-Glucuronate, no gene assigned.
- Inosine-5'-Monophosphate [extracellular space] <=> Inosine-5'-Monophosphate [cytosol]. Transport of IMP, no gene assigned.
- Glycerol 3-Phosphate [extracellular space] <=> Glycerol 3-Phosphate [cytosol]. Transport of Glycerophosphoric Acid, no gene assigned.
- Glycerol 2-Phosphate <=> Glycerol 3-Phosphate in the cytosol. Formation of Glycerol-3-Phosphate (EC 3.1.1.4), no gene assigned. PMID 182119, 3829393. It seems likely that glycerol 1:2-cyclic phosphate has not previously been reported as a metabolic product of glycerylphosphorylcholine and glycerylphosphorylethanolamine decomposition because of its extreme acid-lability. This means that it is quickly hydrolysed in acid protein-denaturing agents, such as trichloroacetic acid. In addition, we have established that in tissues there is an Mg2+-dependent phosphodiesterase that can rapidly open the ring and produce glycerophosphate.
- Nicotinate D-Ribonucleotide [extracellular space] <=> Nicotinate D-Ribonucleotide [cytosol]. Transport of Nicotinate D-Ribonucleotide, no gene assigned.
- Orotidine 5'-Phosphate [extracellular space] <=> Orotidine 5'-Phosphate [cytosol]. Transport of Orotidylic Acid, no gene assigned.
- H2O [cytosol] + ATP [cytosol] + Leukotriene C4 [extracellular space] => H+ [cytosol] + ADP [cytosol] + Orthophosphate [cytosol] + Leukotriene C4 [cytosol]. Leukotriene Transport by ABCa8, encoded by ABCA8.
- H2O [cytosol] + ATP [cytosol] + Protoheme [cytosol] => H+ [cytosol] + ADP [cytosol] + Orthophosphate [cytosol] + Protoheme [extracellular space]. Heme Transport by ABCg2, encoded by ABCG2.
- H2O [cytosol] + ATP [cytosol] + 3,5-Cyclic Adenosine Monophosphate [cytosol] => H+ [cytosol] + ADP [cytosol] + Orthophosphate [cytosol] + 3,5-Cyclic Adenosine Monophosphate [extracellular space]. CAMP Transport (ATP-Dependent), encoded by ABCC4 or ABCC5 or ABCC11. PMID 11447229, 12637526, 12835412, 14507663, 15631998.
- H2O [cytosol] + ATP [cytosol] + 3,5-Cyclic Guanosine Monophosphate [cytosol] => H+ [cytosol] + ADP [cytosol] + Orthophosphate [cytosol] + 3,5-Cyclic Guanosine Monophosphate [extracellular space]. CGMP Transport (ATP-Dependent), encoded by ABCC4 or ABCC5 or ABCC11. PMID 11447229, 12637526, 12835412, 14507663, 15631998.
- Retinol [extracellular space] => Retinol [cytosol]. Retinol Trasnport by Stra6, encoded by ((RBP4) and (STRA6) and (RBP1)) or ((RBP4) and (STRA6) and (RBP2)). PMID 1503811.
- NADH + CO2 + Ammonium + 5,10-Methylenetetrahydrofolate => NAD+ + Glycine + 5,6,7,8-Tetrahydrofolate in the mitochondrion. Glycine Synthase (Ec 2.1.2.10), encoded by AMT. PMID 7916605.
- L-Arginosuccinic Acid [cytosol] => L-Arginosuccinic Acid [extracellular space]. Transport of L-Arginosuccinic Acid, no gene assigned.
- Sodium [cytosol] + O-Propanoylcarnitine [cytosol] => Sodium [extracellular space] + O-Propanoylcarnitine [extracellular space]. Transport of O-Propanoylcarnitine, encoded by SLC22A5.
- O-Propanoylcarnitine [cytosol] <=> O-Propanoylcarnitine [extracellular space]. Transport of O-Propanoylcarnitine, Sodium Symport, no gene assigned. acylarnitine transport by diffusion
- Phosphocreatine [cytosol] <=> Phosphocreatine [extracellular space]. Transport of Creatine Phosphate, Extracellular (Assumed Diffusion), no gene assigned.
- 3 Sodium [cytosol] + Cis-Aconitate [cytosol] <=> 3 Sodium [extracellular space] + Cis-Aconitate [extracellular space]. Transport of Cis-Aconitate, Extracellular, no gene assigned.
- N-Benzoylglycinate [cytosol] <=> N-Benzoylglycinate [extracellular space]. Transport of Hippurate (Benzoylglycine), Extracellular, no gene assigned.
- 3-Methyl-Thio-Propionate [cytosol] => 3-Methyl-Thio-Propionate [extracellular space]. Secretion of 3-Methyl-Thio-Propionate, no gene assigned. PMID 3899101, 3085650, 1770796, 3689352. the evidence indicates that only vline, isoleucine, aspartate, and methionine are catabolized by skeletal muscle to provide carbon precursors for glutamate/glutamine and alanine. Knowledge of methionine metabolism in muscle is rather scanty. However, there is rather strong evidence that methionine is metabolied at least in part by a pathway independent of S-adenosylmethionine. This pathway involves first a transamination catalysed by the branched-chain amino acid amino transferases followed by oxidative decarboxylation by the branched-chain alpha-oxo-acid dehydrogenase. the reaminder of this p
- Sodium [cytosol] + Elaidic carnitine [cytosol] <=> Sodium [extracellular space] + Elaidic carnitine [extracellular space]. Transport of Elaidic Carnitine, Sodium Symport, no gene assigned. sodium symport of acylcarnitine
- Elaidic carnitine [cytosol] <=> Elaidic carnitine [extracellular space]. Transport of Elaidic Carnitine by Diffusion, no gene assigned.
- Sodium [cytosol] + Linoleyl Carnitine [cytosol] <=> Sodium [extracellular space] + Linoleyl Carnitine [extracellular space]. Transport of Linoleyl Carnitine, Sodium Symport, no gene assigned. acylarnitine transport by sodium symport
- Linoleyl Carnitine [cytosol] <=> Linoleyl Carnitine [extracellular space]. Transport of Linoleyl Carnitine, Diffusion, no gene assigned.
- H+ [cytosol] + Phenyllactate [cytosol] <=> H+ [extracellular space] + Phenyllactate [extracellular space]. Transport of Phenyl Lactate, no gene assigned. similar transport mechanism as pyruvate is assumed. No evidence for such reaction
- Sodium [cytosol] + Tetradecenoylcarnitine(5) [cytosol] <=> Sodium [extracellular space] + Tetradecenoylcarnitine(5) [extracellular space]. Transport of Tetradecanoyl Carnitine, Sodium Symport, no gene assigned. acylarnitine transport by sodium symport
- H2O [cytosol] + ATP [cytosol] + 21-Hydroxypregnenolone [cytosol] => H+ [cytosol] + ADP [cytosol] + Orthophosphate [cytosol] + 21-Hydroxypregnenolone [extracellular space]. Transport of 21-Hydroxypregnenolone, Active Transport (EC 3.1.1.4), no gene assigned. no evidence for such reaction, similartransport mechanism as cholesterol is assumed.
- 21-Hydroxypregnenolone [cytosol] <=> 21-Hydroxypregnenolone [extracellular space]. Transport of 21-Hydroxypregnenolone, Diffusion, no gene assigned. no evidence for such reaction, similartransport mechanism as cholesterol is assumed.
- H+ [cytosol] + 3-(4-Hydroxyphenyl)Lactate [cytosol] <=> H+ [extracellular space] + 3-(4-Hydroxyphenyl)Lactate [extracellular space]. Transport of 3- (4-Hydroxyphenyl)Lactate, no gene assigned. similar transportmechanism as pyruvate is assumed. No evidence for such reaction
- 3-Hydroxy-2-Methylpropanoate [cytosol] <=> 3-Hydroxy-2-Methylpropanoate [extracellular space]. Transport of 3-Hydroxy-2-Methylpropanoate, Diffusion, no gene assigned. no evidence for such reaction,diffusion is assumed.
- 3-(3-Hydroxy-Phenyl)Propionate Hydroxy Derivative Glucuronide [cytosol] <=> 3-(3-Hydroxy-Phenyl)Propionate Hydroxy Derivative Glucuronide [extracellular space]. Transport of 3- (3-Hydroxy-Phenyl)Propionate Hydroxy Derivative Glucuronide into Urine, no gene assigned. PMID 11375750. Glucuronide and sulphate conjugates of these methyl esters are major urinary
- 3-Hydroxypropionate [cytosol] <=> 3-Hydroxypropionate [extracellular space]. Transpot of 3-Hydroxypropionate, no gene assigned. no evidence for such reaction,diffusion is assumed.
- 3-Methoxytyramine [cytosol] <=> 3-Methoxytyramine [extracellular space]. Transport of 3-Methoxytyramine, Diffusion, no gene assigned. no evidence for such reaction,diffusion is assumed.
- 3-Ureidoisobutyrate [cytosol] <=> 3-Ureidoisobutyrate [extracellular space]. Transport of 3-Ureidoisobutyrate, Diffusion, no gene assigned. no evidence for such reaction,diffusion is assumed.
- 4-Acetamidobutanoate [extracellular space] <=> 4-Acetamidobutanoate [cytosol]. Diffusion of 4-Acetamidobutanoate, no gene assigned. no evidence for such reaction, diffusion assumed.
- Sodium [cytosol] + 4-(Trimethylammonio)Butanoate [cytosol] <=> Sodium [extracellular space] + 4-(Trimethylammonio)Butanoate [extracellular space]. Transport of 4- (Trimethylammonio)Butanoate, Sodium Symport, no gene assigned. no evidence for such reaction, transport mechanism similar to L-carnitine is assumed.
- H+ [cytosol] + 4-(Trimethylammonio)Butanoate [cytosol] <=> H+ [extracellular space] + 4-(Trimethylammonio)Butanoate [extracellular space]. Transport of 4- (Trimethylammonio)Butanoate, Proton Symport, no gene assigned. no evidence for such reaction, transport mechanism similar to L-carnitine is assumed.
- Sodium [cytosol] + 5,6-Dihydrothymine [cytosol] <=> Sodium [extracellular space] + 5,6-Dihydrothymine [extracellular space]. Transport of 5, 6-Dihydrothymine, Sodium Symport, no gene assigned. no evidence for such reaction, transport mechanism similar to thymine is assumed.
- 5,6-Dihydrothymine [cytosol] <=> 5,6-Dihydrothymine [extracellular space]. Transport of 5, 6-Dihydrothymine, Diffusion, no gene assigned. no evidence for such reaction,diffusion is assumed.
- Sodium [cytosol] + 5,6-Dihydrouracil [cytosol] <=> Sodium [extracellular space] + 5,6-Dihydrouracil [extracellular space]. Transport of 5, 6-Dihydrouracil, Sodium Symport, no gene assigned.
- 5,6-Dihydrouracil [cytosol] <=> 5,6-Dihydrouracil [extracellular space]. Transport of 5, 6-Dihydrouracil, Diffusion, no gene assigned.
- H2O [cytosol] + ATP [cytosol] + 5(S)-Hydroperoxyeicosatetraenoic Acid [cytosol] => H+ [cytosol] + ADP [cytosol] + Orthophosphate [cytosol] + 5(S)-Hydroperoxyeicosatetraenoic Acid [extracellular space]. Transport of 5(S)-HPETE, Active Transport (EC 3.1.1.4), no gene assigned. PMID 9831619, 5555776, 23104810. Energy required for efflux of long chain fatty acids. We surmised that E. coli already possesses the ability to secrete FFA via native drug efflux pumps or other transport machinery and sought to identify the genes responsible in this study such that they could be overexpressed to allow improved production of FFA.

Subsystem: Transport, extracellular